Pathway: Folate transport and metabolism - Bacillus spizizenii TU-B-10
KEGG pathway bst04981
Organism: Bacillus spizizenii TU-B-10 (Prokaryotes > Bacteria > Bacilli > Bacillus)
The steps and any description are KEGG's general ones. This genome's genes are matched to them by orthology.
Class: Organismal Systems > Digestive system

## Genes
  GYO_2755: 5,10-methenyltetrahydrofolate synthetase [K01934; EC 6.3.3.2]
  GYO_2404: dihydrofolate reductase [K00287; EC 1.5.1.3]
  GYO_4065: serine hydroxymethyltransferase [K00600; EC 2.1.2.1]
  GYO_2128: thymidylate synthase [K00560; EC 2.1.1.45]
  GYO_2405: thymidylate synthase [K00560; EC 2.1.1.45]
  mmuM (GYO_0439): homocysteine S-methyltransferase [K00547; EC 2.1.1.10]
